One subsystem of GCF_041226065.1 (pascalaldo/bigg_models_data), a genome-scale metabolic model of an organism or community that the file does not name: 8 reactions and 13 genes.
The model file names no subsystems; reactions are grouped by the subsystem or pathway that their identifiers have in BiGG, VMH, KEGG or MetaCyc, so a group may be only a fragment of its pathway.

- ATP + D-Galactose → ADP + D-Galactose 6-phosphate + H+ in the cytosol. A6PAG, encoded by CLOINNGCF_041226065_15975.
- ATP + Beta D-Galactose → ADP + D-Galactose 6-phosphate + H+ in the cytosol. A6PAG2, encoded by CLOINNGCF_041226065_15975.
- ATP + Beta-D-fructose → ADP + D-Fructose 6-phosphate + H+ in the cytosol. ABFPT2, no gene assigned.
- CTP + D-Fructose 6-phosphate → CDP + D-Fructose 1,6-bisphosphate + H+ in the cytosol. CD6P, encoded by CLOINNGCF_041226065_07205.
- D-Fructose 6-phosphate + ITP → D-Fructose 1,6-bisphosphate + H+ + IDP in the cytosol. ID6P, encoded by CLOINNGCF_041226065_07205.
- D-Fructose 6-phosphate + UTP → D-Fructose 1,6-bisphosphate + H+ + UDP in the cytosol. UTP:D-fructose-6-phosphate 1-phosphotransferase EC:2.7.1.11, encoded by CLOINNGCF_041226065_07205.
- D-Fructose 1-phosphate ⇌ Dihydroxyacetone phosphate + D-Glyceraldehyde in the cytosol. D Fructose 1 phosphate D glyceraldehyde 3 phosphate lyase (EC 4.1.2.13), encoded by CLOINNGCF_041226065_04050 or CLOINNGCF_041226065_09350 or CLOINNGCF_041226065_09515 or CLOINNGCF_041226065_11085 or CLOINNGCF_041226065_11140 or CLOINNGCF_041226065_13625 or CLOINNGCF_041226065_17000.
- Nicotinamide adenine dinucleotide + D-Sorbitol → D-Fructose + H+ + Nicotinamide adenine dinucleotide - reduced in the cytosol. D sorbitol dehydrogenase  D fructose producing (EC 1.1.1.14, 1.1.1.15), encoded by CLOINNGCF_041226065_01880 or CLOINNGCF_041226065_02115 or CLOINNGCF_041226065_09510 or CLOINNGCF_041226065_14425.

Subsystem: Fructose and mannose metabolism